# Nitrogen cycle - Geobacillus stearothermophilus
KEGG pathway gse01310
Organism: Geobacillus stearothermophilus (Prokaryotes > Bacteria > Bacilli > Geobacillus)
Derived from the reference map by orthology, which does not show that the pathway is active here.
Class: Pathway map

Assimilatory nitrate reduction, nitrate => ammonia (module M00531, complete in this genome):
(1) Nitrate => Nitrite. Nitrite + Acceptor + H2O <=> Nitrate + Reduced acceptor (R00798, EC 1.7.99.-). Catalysed by nitrate reductase / nitrite oxidoreductase, alpha subunit: narZ (GT50_18425); assimilatory nitrate reductase catalytic subunit: GT50_18625; nitrate reductase gamma subunit: GT50_18450.
(2) Nitrite => Ammonia. Ammonia + 3 NAD+ + 2 H2O <=> Nitrite + 3 NADH + 3 H+ (R00787, EC 1.7.1.4). Catalysed by nitrite reductase [NAD(P)H] small subunit: GT50_18630; nitrite reductase [NAD(P)H] large subunit: GT50_18635. Alternatively: Ammonia + 3 NADP+ + 2 H2O <=> Nitrite + 3 NADPH + 3 H+ (R00789, EC 1.7.1.4). Catalysed by nitrite reductase [NAD(P)H] small subunit: GT50_18630; nitrite reductase [NAD(P)H] large subunit: GT50_18635.

Further reactions:
  Nitrite => Nitric oxide. Nitric oxide + H2O + Ferricytochrome c <=> Nitrite + Ferrocytochrome c + H+ (R00783, EC 1.7.2.1). Catalysed by nitrite reductase (NO-forming): GT50_13560.
  Nitrite => Nitric oxide. Nitric oxide + H2O + Oxidized azurin <=> Nitrite + Reduced azurin + H+ (R00785, EC 1.7.2.1). Catalysed by nitrite reductase (NO-forming): GT50_13560.
  Nitric oxide => Nitrous oxide. 2 Nitric oxide + 2 Ferrocytochrome c + 2 H+ <=> Nitrous oxide + 2 Ferricytochrome c + H2O (R00294, EC 1.7.2.5). Catalysed by nitric oxide reductase subunit B: GT50_13445.
  Nitrate => Nitrite. Nitrate + Hydroquinone <=> Nitrite + Quinone + H2O (R09497, EC 1.7.5.1). Catalysed by nitrate reductase / nitrite oxidoreductase, alpha subunit: narZ; nitrate reductase gamma subunit: GT50_18450.

Modules complete in this genome:
  Assimilatory nitrate reduction, nitrate => ammonia (M00531)
